sulfolactate degradation III in an organism or community that the file does not name
Subsystem of Fischerella-sp-NIES-3754 (paromita98/RECONSTRUCTION-OF-GENOME-SCALE-METABOLIC-MODEL), a genome-scale metabolic model of an organism or community that the file does not name. It holds 7 reactions and 2 genes.

- 2-Oxoglutarate + L-Aspartate <-> L-Glutamate + Oxaloacetate in the cytosol. L-Aspartate:2-oxoglutarate aminotransferase (EC 2.6.1.1), encoded by NZ_AP017305_1_3475754_3476911. KEGG R00355; MetaNetX MNXR96079.
- 2-Oxoglutarate + L-Phenylalanine <-> L-Glutamate + Phenylpyruvate in the cytosol. L-Phenylalanine:2-oxoglutarate aminotransferase (EC 2.6.1.1, 2.6.1.57, 2.6.1.27), encoded by NZ_AP017305_1_1701530_1700427 or NZ_AP017305_1_3475754_3476911. MetaNetX MNXR102631.
- 2-Oxoglutarate + L-Tyrosine <-> L-Glutamate + p-hydroxyphenylpyruvate in the cytosol. L-Tyrosine:2-oxoglutarate aminotransferase (EC 2.6.1.1), encoded by NZ_AP017305_1_1701530_1700427 or NZ_AP017305_1_3475754_3476911. KEGG R00734; MetaNetX MNXR105000.
- 2-Oxoglutarate + L-Cysteine <-> L-Glutamate + Mercaptopyruvate in the cytosol. L-Cysteine:2-oxoglutarate aminotransferase (EC 2.6.1.1), encoded by NZ_AP017305_1_3475754_3476911. KEGG R00895, R00896; MetaNetX MNXR96990.
- 2-Oxoglutarate + L-Cysteate <-> L-Glutamate + 3-Sulfopyruvate in the cytosol. L-Cysteate:2-oxoglutarate aminotransferase (EC 2.6.1.1), encoded by NZ_AP017305_1_3475754_3476911. KEGG R02433; MetaNetX MNXR95161.
- 2-Oxoglutarate + 3-Sulfinoalanine <-> L-Glutamate + 3-Sulfinopyruvate in the cytosol. 3-Sulfino-L-alanine:2-oxoglutarate aminotransferase (EC 2.6.1.1), encoded by NZ_AP017305_1_3475754_3476911. KEGG R02619; MetaNetX MNXR107620.
- 2-Oxoglutarate + (2S,4R)-2-amino-4-hydroxypentanedioate <-> L-Glutamate + (2R)-2-hydroxy-4-oxopentanedioate in the cytosol. L-erythro-4-Hydroxyglutamate:2-oxoglutarate aminotransferase (EC 2.6.1.1), encoded by NZ_AP017305_1_3475754_3476911.